Mitochondrial transport - lipids in Homo sapiens
Subsystem of S1SBMLmodel (Benjamin-Reyes-S/MitoCore-curation-workflow), a genome-scale metabolic model of Homo sapiens. It holds 3 reactions and 13 genes.

1. PCFLOPm phosphatidylcholine flippase (PCFLOPm)
   H2O [cytosol] + ATP [cytosol] + Phosphatidylcholine [cytosol] -> H [cytosol] + ADP [cytosol] + Orthophosphate [cytosol] + Phosphatidylcholine [mitochondrion]
   Genes: (ATP8A1 and CDC50A) or (ATP8A1 and CDC50B) or (ATP8B2 and CDC50A) or (ATP8B2 and CDC50B) or (ATP8B1 and CDC50A) or (ATP8B1 and CDC50B) or (ATP8B4 and CDC50A) or (ATP8B4 and CDC50B) or (ATP9A and CDC50A) or (ATP9A and CDC50B) or (ATP9B and CDC50A) or (ATP9B and CDC50B) or (ATP10A and CDC50A) or (ATP10A and CDC50B) or (ATP10D and CDC50A) or (ATP10D and CDC50B) or (ATP11A and CDC50A) or (ATP11A and CDC50B) or (ATP11B and CDC50A) or (ATP11B and CDC50B) or (ATP11C and CDC50A) or (ATP11C and CDC50B)

2. PSFLIPm phosphatidylserine flippase (PSFLIPm)
   H2O [cytosol] + ATP [cytosol] + Phosphatidylserine [cytosol] -> H [cytosol] + ADP [cytosol] + Orthophosphate [cytosol] + Phosphatidylserine [mitochondrion]
   Genes: (ATP8A1 and CDC50A) or (ATP8A1 and CDC50B) or (ATP8B2 and CDC50A) or (ATP8B2 and CDC50B) or (ATP8B1 and CDC50A) or (ATP8B1 and CDC50B) or (ATP8B4 and CDC50A) or (ATP8B4 and CDC50B) or (ATP9A and CDC50A) or (ATP9A and CDC50B) or (ATP9B and CDC50A) or (ATP9B and CDC50B) or (ATP10A and CDC50A) or (ATP10A and CDC50B) or (ATP10D and CDC50A) or (ATP10D and CDC50B) or (ATP11A and CDC50A) or (ATP11A and CDC50B) or (ATP11B and CDC50A) or (ATP11B and CDC50B) or (ATP11C and CDC50A) or (ATP11C and CDC50B)

3. PEFLIPm phosphatidylethanolamine flippase (PEFLIPm)
   H2O [cytosol] + ATP [cytosol] + Phosphatidylethanolamine [cytosol] -> H [cytosol] + ADP [cytosol] + Orthophosphate [cytosol] + Phosphatidylethanolamine [mitochondrion]
   Genes: (ATP8A1 and CDC50A) or (ATP8A1 and CDC50B) or (ATP8B2 and CDC50A) or (ATP8B2 and CDC50B) or (ATP8B1 and CDC50A) or (ATP8B1 and CDC50B) or (ATP8B4 and CDC50A) or (ATP8B4 and CDC50B) or (ATP9A and CDC50A) or (ATP9A and CDC50B) or (ATP9B and CDC50A) or (ATP9B and CDC50B) or (ATP10A and CDC50A) or (ATP10A and CDC50B) or (ATP10D and CDC50A) or (ATP10D and CDC50B) or (ATP11A and CDC50A) or (ATP11A and CDC50B) or (ATP11B and CDC50A) or (ATP11B and CDC50B) or (ATP11C and CDC50A) or (ATP11C and CDC50B)

Genes: ATP8A1, CDC50A, CDC50B, ATP8B2, ATP8B1, ATP8B4, ATP9A, ATP9B, ATP10A, ATP10D, ATP11A, ATP11B, ATP11C